# Metabolic pathways - Pseudoalteromonas arctica (part 6 of 8)
KEGG pathway part01100
Organism: Pseudoalteromonas arctica (Prokaryotes > Bacteria > other Gammaproteobacteria > Pseudoalteromonas)
Projected from a reference pathway through KEGG orthologs, so not all of it need apply to this organism.

## Further reactions
  Crotonoyl-CoA <=> Butanoyl-CoA. Butanoyl-CoA + NAD+ <=> Crotonoyl-CoA + NADH + H+ (R01171, EC 1.3.1.44). Catalysed by enoyl-[acyl-carrier protein] reductase / trans-2-enoyl-CoA reductase (NAD+): fabV.
  Propanoyl-CoA <=> Propanoyl phosphate. Propanoyl-CoA + Orthophosphate <=> Propanoyl phosphate + CoA (R00921, EC 2.3.1.8). Catalysed by phosphate acetyltransferase: pta.
  Propanoyl-CoA <=> 2-Methylacetoacetyl-CoA. Propanoyl-CoA + Acetyl-CoA <=> CoA + 2-Methylacetoacetyl-CoA (R00927, EC 2.3.1.16). Catalysed by acetyl-CoA acyltransferase: fadA.
  Propanoyl-CoA <=> Enzyme N6-(S-propyldihydrolipoyl)lysine. Propanoyl-CoA + Enzyme N6-(dihydrolipoyl)lysine <=> CoA + Enzyme N6-(S-propyldihydrolipoyl)lysine (R10998, EC 2.3.1.168). Catalysed by 2-oxoisovalerate dehydrogenase E2 component (dihydrolipoyl transacylase): bkdB.
  2,5-Dichloro-4-oxohex-2-enedioate <=> 2,5-Dichloro-carboxymethylenebut-2-en-4-olide. 2,5-Dichloro-carboxymethylenebut-2-en-4-olide + H2O <=> 2,5-Dichloro-4-oxohex-2-enedioate (R06835, EC 3.1.1.45). Catalysed by carboxymethylenebutenolidase: PARC_a1499, PARC_a2914.
  L-Glutamate <=> L-Glutamine. L-Glutamine + H2O <=> L-Glutamate + Ammonia (R00256, EC 3.5.1.2, 6.3.5.5). Catalysed by glutaminase: glsA (PARC_a3135); carbamoyl-phosphate synthase large subunit: carB; carbamoyl-phosphate synthase small subunit: carA.
  2-Oxoglutaramate <=> 2-Oxoglutarate. 2-Oxoglutaramate + H2O <=> 2-Oxoglutarate + Ammonia (R00269, EC 3.5.1.3). Catalysed by omega-amidase: mtnU (PARC_a0121).
  L-Glutamate <=> D-Glutamate (R00260, EC 5.1.1.3). Catalysed by glutamate racemase: murI (PARC_a0349).
  2-Oxoglutarate <=> L-Glutamate. 2 L-Glutamate + NADP+ <=> L-Glutamine + 2-Oxoglutarate + NADPH + H+ (R00114, EC 1.4.1.13). Catalysed by glutamate synthase (NADPH) large chain: gltB; glutamate synthase (NADPH) small chain: gltD.
  L-Glutamate <=> (S)-1-Pyrroline-5-carboxylate. (S)-1-Pyrroline-5-carboxylate + NAD+ + 2 H2O <=> L-Glutamate + NADH + H+ (R00707, EC 1.2.1.88). Catalysed by RHH-type transcriptional regulator, proline utilization regulon repressor / proline dehydrogenase / delta 1-pyrroline-5-carboxylate dehydrogenase: putA.
  2-Oxoglutarate <=> L-Glutamate. L-Glutamate + NAD+ + H2O <=> 2-Oxoglutarate + Ammonia + NADH + H+ (R00243, EC 1.4.1.2). Catalysed by glutamate dehydrogenase: PARC_a1843.
  Glyoxylate <=> Glycolate. Glycolate + NADP+ <=> Glyoxylate + NADPH + H+ (R00465, EC 1.1.1.79). Catalysed by glyoxylate/hydroxypyruvate reductase: ghrA.
  (4R)-4-Hydroxy-2-oxoglutarate <=> L-erythro-4-Hydroxyglutamate. L-erythro-4-Hydroxyglutamate + 2-Oxoglutarate <=> (4R)-4-Hydroxy-2-oxoglutarate + L-Glutamate (R05052, EC 2.6.1.1). Catalysed by aspartate aminotransferase: aspC.
  L-erythro-4-Hydroxyglutamate <=> L-1-Pyrroline-3-hydroxy-5-carboxylate. L-1-Pyrroline-3-hydroxy-5-carboxylate + NAD+ + 2 H2O <=> L-erythro-4-Hydroxyglutamate + NADH + H+ (R04444, EC 1.2.1.88). Catalysed by RHH-type transcriptional regulator, proline utilization regulon repressor / proline dehydrogenase / delta 1-pyrroline-5-carboxylate dehydrogenase: putA.
  L-erythro-4-Hydroxyglutamate <=> L-1-Pyrroline-3-hydroxy-5-carboxylate. L-1-Pyrroline-3-hydroxy-5-carboxylate + NADP+ + 2 H2O <=> L-erythro-4-Hydroxyglutamate + NADPH + H+ (R04445, EC 1.2.1.88). Catalysed by RHH-type transcriptional regulator, proline utilization regulon repressor / proline dehydrogenase / delta 1-pyrroline-5-carboxylate dehydrogenase: putA.
  L-erythro-4-Hydroxyglutamate <=> L-4-Hydroxyglutamate semialdehyde. L-erythro-4-Hydroxyglutamate + NADH + H+ <=> L-4-Hydroxyglutamate semialdehyde + NAD+ + H2O (R05051, EC 1.2.1.88). Catalysed by RHH-type transcriptional regulator, proline utilization regulon repressor / proline dehydrogenase / delta 1-pyrroline-5-carboxylate dehydrogenase: putA.
  Glycolaldehyde <=> Glycolate. Glycolaldehyde + NAD+ + H2O <=> Glycolate + NADH + H+ (R01333, EC 1.2.1.21). Catalysed by lactaldehyde dehydrogenase / glycolaldehyde dehydrogenase: aldA (PARC_a2146).
  Glycine <=> L-2-Amino-3-oxobutanoic acid. Acetyl-CoA + Glycine <=> CoA + L-2-Amino-3-oxobutanoic acid (R00371, EC 2.3.1.29). Catalysed by glycine C-acetyltransferase: kbl (PARC_a3113).
  Glycine <=> L-Threonine. L-Threonine <=> Glycine + Acetaldehyde (R00751, EC 4.1.2.48). Catalysed by threonine aldolase: ltaE (PARC_b0453).
  L-Threonine <=> L-2-Amino-3-oxobutanoic acid. L-Threonine + NAD+ <=> L-2-Amino-3-oxobutanoic acid + NADH + H+ (R01465, EC 1.1.1.103). Catalysed by threonine 3-dehydrogenase: tdh (PARC_a3112).
  Acetate <=> Acetyl adenylate. ATP + Acetate <=> Diphosphate + Acetyl adenylate (R00316, EC 6.2.1.1). Catalysed by acetyl-CoA synthetase: acs.
  Acetyl adenylate <=> Acetyl-CoA. Acetyl adenylate + CoA <=> AMP + Acetyl-CoA (R00236, EC 6.2.1.1). Catalysed by acetyl-CoA synthetase: acs.
  Acetaldehyde <=> Acetate. Acetaldehyde + NAD+ + H2O <=> Acetate + NADH + H+ (R00710, EC 1.2.1.3). Catalysed by aldehyde dehydrogenase (NAD+): PARC_a1585.
  Acetaldehyde <=> Acetate. Acetaldehyde + NADP+ + H2O <=> Acetate + NADPH + H+ (R00711, EC 1.2.1.-). Catalysed by aldehyde dehydrogenase: aldB (PARC_b0323).
  Methylglyoxal <=> Pyruvate. Methylglyoxal + NAD+ + H2O <=> Pyruvate + NADH + H+ (R00203, EC 1.2.1.22). Catalysed by lactaldehyde dehydrogenase / glycolaldehyde dehydrogenase: aldA.
  Pyruvate <=> Acetyl-CoA. Pyruvate + CoA + NAD+ <=> Acetyl-CoA + CO2 + NADH + H+ (R00209, EC 1.2.1.104). Catalysed by pyruvate dehydrogenase E1 component: aceE (PARC_a3508); dihydrolipoyl dehydrogenase: pdhD; pyruvate dehydrogenase E2 component (dihydrolipoyllysine-residue acetyltransferase): pdhC (PARC_a3505).
  Pyruvate <=> (R)-Lactate. (R)-Lactate + NAD+ <=> Pyruvate + NADH + H+ (R00704, EC 1.1.1.28). Catalysed by D-lactate dehydrogenase: ldhA (PARC_a1517).
  Pyruvate <=> L-Cysteine. L-Cysteine + H2O <=> Hydrogen sulfide + Pyruvate + Ammonia (R00782, EC 4.4.1.13). Catalysed by cysteine-S-conjugate beta-lyase: metC.
  L-Cystine <=> Thiocysteine. L-Cystine + H2O <=> Pyruvate + Ammonia + Thiocysteine (R02408, EC 4.4.1.13). Catalysed by cysteine-S-conjugate beta-lyase: metC.
  L-Cysteate <=> 3-Sulfopyruvate. L-Cysteate + 2-Oxoglutarate <=> 3-Sulfopyruvate + L-Glutamate (R02433, EC 2.6.1.1). Catalysed by aspartate aminotransferase: aspC.
  D-Alanine <=> D-Alanyl-D-alanine. ATP + 2 D-Alanine <=> ADP + Orthophosphate + D-Alanyl-D-alanine (R01150, EC 6.3.2.4). Catalysed by D-alanine-D-alanine ligase: ddl (PARC_a0738).
  Pyruvate <=> Mercaptopyruvate. Mercaptopyruvate + Thioredoxin <=> Hydrogen sulfide + Pyruvate + Thioredoxin disulfide (R03105, EC 2.8.1.2). Catalysed by thiosulfate/3-mercaptopyruvate sulfurtransferase: sseA (PARC_a3445).
  Pyruvate <=> Acetate. Pyruvate + Ubiquinone + H2O <=> Acetate + Ubiquinol + CO2 (R03145, EC 1.2.5.1). Catalysed by pyruvate dehydrogenase (quinone): poxB (PARC_b0351).
  3-Sulfinylpyruvate <=> 3-Sulfino-L-alanine. 3-Sulfino-L-alanine + 2-Oxoglutarate <=> 3-Sulfinylpyruvate + L-Glutamate (R02619, EC 2.6.1.1). Catalysed by aspartate aminotransferase: aspC.
  L-Cysteine + [Enzyme]-cysteine <=> [Enzyme]-S-sulfanylcysteine. [Enzyme]-cysteine + L-Cysteine <=> [Enzyme]-S-sulfanylcysteine + L-Alanine (R07460, EC 2.8.1.7). Catalysed by cysteine desulfurase: iscS (PARC_a0533), PARC_a1385.
  Mercaptopyruvate <=> L-Cysteine. L-Cysteine + 2-Oxoglutarate <=> Mercaptopyruvate + Glutamate (R00896, EC 2.6.1.1). Catalysed by aspartate aminotransferase: aspC.
  Methylglyoxal <=> Hydroxyacetone. Methylglyoxal + NADPH + H+ <=> Hydroxyacetone + NADP+ (R02528, EC 1.1.1.-). Catalysed by NADP-dependent alcohol dehydrogenase: yqhD (PARC_a3212).
  Phosphoenolpyruvate <=> Pyruvate. Nucleoside triphosphate + Pyruvate <=> NDP + Phosphoenolpyruvate (R02320, EC 2.7.1.40). Catalysed by pyruvate kinase: pyk.
  Oxaloacetate <=> L-Aspartate. L-Aspartate + H2O + Oxygen <=> Oxaloacetate + Ammonia + Hydrogen peroxide (R00357, EC 1.4.3.16). Catalysed by L-aspartate oxidase: nadB.
  Oxaloacetate <=> Pyruvate. Oxaloacetate + 2 Sodium cation <=> Pyruvate + CO2 + 2 Sodium cation (R12212, EC 7.2.4.2). Catalysed by oxaloacetate decarboxylase (Na+ extruding) subunit alpha: oadA (PARC_a3301); oxaloacetate decarboxylase (Na+ extruding) subunit gamma: oadG (PARC_a3302); carboxybiotin decarboxylase: oadB (PARC_a3300).
  Glyoxylate <=> Glycolate. Glycolate + NAD+ <=> Glyoxylate + NADH + H+ (R00717, EC 1.1.1.29). Catalysed by glycerate dehydrogenase: hprA.
  2-Oxoglutarate <=> Succinyl-CoA. 2-Oxoglutarate + CoA + NAD+ <=> Succinyl-CoA + CO2 + NADH + H+ (R08549, EC 1.2.1.105). Catalysed by 2-oxoglutarate dehydrogenase E1 component: sucA; dihydrolipoyl dehydrogenase: pdhD; 2-oxoglutarate dehydrogenase E2 component (dihydrolipoamide succinyltransferase): sucB.
  D-Glutamate <=> D-Glutamine. D-Glutamine + H2O <=> D-Glutamate + Ammonia (R01579, EC 3.5.1.2). Catalysed by glutaminase: glsA.
  Succinate semialdehyde <=> 2,4-Dihydroxyhept-2-enedioate. Succinate semialdehyde + Pyruvate <=> 2,4-Dihydroxyhept-2-enedioate (R01647, EC 4.1.2.52). Catalysed by 4-hydroxy-2-oxoheptanedioate aldolase: PARC_a1299.
  2-Methylprop-2-enoyl-CoA <=> (S)-3-Hydroxyisobutyryl-CoA. 2-Methylprop-2-enoyl-CoA + H2O <=> (S)-3-Hydroxyisobutyryl-CoA (R04224, EC 4.2.1.17). Catalysed by 3-hydroxyacyl-CoA dehydrogenase / enoyl-CoA hydratase / 3-hydroxybutyryl-CoA epimerase: fadJ; 3-hydroxyacyl-CoA dehydrogenase / enoyl-CoA hydratase / 3-hydroxybutyryl-CoA epimerase / enoyl-CoA isomerase: fadB.
  (S)-3-Hydroxyisobutyrate <=> (S)-Methylmalonate semialdehyde. (S)-3-Hydroxyisobutyrate + NAD+ <=> (S)-Methylmalonate semialdehyde + NADH + H+ (R05066, EC 1.1.1.31). Catalysed by 3-hydroxyisobutyrate dehydrogenase: mmsB (PARC_a2096).
  (S)-Methylmalonate semialdehyde <=> Propanoyl-CoA. (S)-Methylmalonate semialdehyde + CoA + NAD+ <=> Propanoyl-CoA + CO2 + NADH + H+ (R00935, EC 1.2.1.27). Catalysed by malonate-semialdehyde dehydrogenase (acetylating) / methylmalonate-semialdehyde dehydrogenase: mmsA.
  (S)-Methylmalonate semialdehyde <=> Methylmalonate. (S)-Methylmalonate semialdehyde + NAD+ + H2O <=> Methylmalonate + NADH + H+ (R03869, EC 1.2.1.3). Catalysed by aldehyde dehydrogenase (NAD+): PARC_a1585.
  2-Methylpropanoyl-CoA <=> [Dihydrolipoyllysine-residue (2-methylpropanoyl)transferase] S-(2-methylpropanoyl)dihydrolipoyllysine. 2-Methylpropanoyl-CoA + Enzyme N6-(dihydrolipoyl)lysine <=> CoA + [Dihydrolipoyllysine-residue (2-methylpropanoyl)transferase] S-(2-methylpropanoyl)dihydrolipoyllysine (R02662, EC 2.3.1.168). Catalysed by 2-oxoisovalerate dehydrogenase E2 component (dihydrolipoyl transacylase): bkdB.
  (9Z,12Z,15Z)-Octadecatrienoic acid <=> Phosphatidylcholine. Phosphatidylcholine + H2O <=> 1-Acyl-sn-glycero-3-phosphocholine + (9Z,12Z,15Z)-Octadecatrienoic acid (R07859, EC 3.1.1.4). Catalysed by phospholipase A1/A2: pldA (PARC_a0190).
  (9Z,12Z,15Z)-Octadecatrienoic acid <=> Phosphatidylcholine. Phosphatidylcholine + H2O <=> 2-Acyl-sn-glycero-3-phosphocholine + (9Z,12Z,15Z)-Octadecatrienoic acid (R07860, EC 3.1.1.32). Catalysed by phospholipase A1/A2: pldA.
  Phenylpyruvate <=> 2-Hydroxyphenylacetate. Phenylpyruvate + Oxygen <=> 2-Hydroxyphenylacetate + CO2 (R01372, EC 1.13.11.27). Catalysed by 4-hydroxyphenylpyruvate dioxygenase: hppD.
  2-Phenylacetamide <=> Phenylacetic acid. 2-Phenylacetamide + H2O <=> Phenylacetic acid + Ammonia (R02540, EC 3.5.1.4). Catalysed by amidase: PARC_b0286, gatA (PARC_b0642).
  L-Phenylalanine <=> 2-Phenylacetamide. L-Phenylalanine + Oxygen <=> 2-Phenylacetamide + CO2 (R00698, EC 1.11.1.21). Catalysed by catalase-peroxidase: katG (PARC_b0096).
  L-Phenylalanine <=> L-Tyrosine. Tetrahydrobiopterin + L-Phenylalanine + Oxygen <=> Dihydrobiopterin + L-Tyrosine + H2O (R01795, EC 1.14.16.1). Catalysed by phenylalanine-4-hydroxylase: phhA (PARC_a1235).
  Mandelonitrile <=> Prunasin. Prunasin + H2O <=> Mandelonitrile + D-Glucose (R02558, EC 3.2.1.21). Catalysed by beta-glucosidase: bglX (PARC_a1603), bglX (PARC_a1653); beta-glucosidase: bglB (PARC_a1601), bglB (PARC_a1650).
  Prunasin <=> Amygdalin. Prunasin + D-Glucose <=> Amygdalin + H2O (R02985, EC 3.2.1.21). Catalysed by beta-glucosidase: bglX; beta-glucosidase: bglB.
  Quercetin <=> Isoquercitrin. Isoquercitrin + H2O <=> Quercetin + beta-D-Glucose (R13065, EC 3.2.1.21). Catalysed by beta-glucosidase: bglX; beta-glucosidase: bglB.
  4-Coumaryl alcohol <=> p-Hydroxyphenyl lignin (R04007, EC 1.11.1.21). Catalysed by catalase-peroxidase: katG.
  Coniferyl alcohol <=> Guaiacyl lignin (R02596, EC 1.11.1.21). Catalysed by catalase-peroxidase: katG.
  Sinapyl alcohol <=> Syringyl lignin (R03919, EC 1.11.1.21). Catalysed by catalase-peroxidase: katG.
  Itaconate <=> Itaconyl-CoA. ATP + Itaconate + CoA <=> ADP + Orthophosphate + Itaconyl-CoA (R02404, EC 6.2.1.5). Catalysed by succinyl-CoA synthetase alpha subunit: sucD; succinyl-CoA synthetase beta subunit: sucC.
  Glycerone phosphate <=> Methylglyoxal. Glycerone phosphate <=> Methylglyoxal + Orthophosphate (R01016, EC 4.2.3.3). Catalysed by methylglyoxal synthase: mgsA (PARC_a2900).
  GTP <=> GMP. GTP + H2O <=> GMP + Diphosphate (R00426, EC 3.6.1.9). Catalysed by nucleoside triphosphate diphosphatase: mazG.
  GTP <=> Guanosine 3'-diphosphate 5'-triphosphate. ATP + GTP <=> AMP + Guanosine 3'-diphosphate 5'-triphosphate (R00429, EC 2.7.6.5). Catalysed by GTP pyrophosphokinase: relA (PARC_a1006); GTP diphosphokinase / guanosine-3',5'-bis(diphosphate) 3'-diphosphatase: spoT (PARC_a0224).
  Guanosine 3'-diphosphate 5'-triphosphate <=> Guanosine 3',5'-bis(diphosphate). Guanosine 3'-diphosphate 5'-triphosphate + H2O <=> Guanosine 3',5'-bis(diphosphate) + Orthophosphate (R03409, EC 3.6.1.11, 3.6.1.40). Catalysed by exopolyphosphatase / guanosine-5'-triphosphate,3'-diphosphate pyrophosphatase: ppx-gppA (PARC_a3809).
  Guanosine 3',5'-bis(diphosphate) <=> GDP. Guanosine 3',5'-bis(diphosphate) + H2O <=> GDP + Diphosphate (R00336, EC 3.1.7.2). Catalysed by GTP diphosphokinase / guanosine-3',5'-bis(diphosphate) 3'-diphosphatase: spoT; guanosine-3',5'-bis(diphosphate) 3'-pyrophosphohydrolase: PARC_a0706.
  GDP <=> GTP. GTP + Pyruvate <=> GDP + Phosphoenolpyruvate (R00430, EC 2.7.1.40). Catalysed by pyruvate kinase: pyk.
  GTP <=> 3',5'-Cyclic GMP. GTP <=> 3',5'-Cyclic GMP + Diphosphate (R00434, EC 4.6.1.1). Catalysed by adenylate cyclase: PARC_a0542.
  GMP <=> Guanosine. ATP + Guanosine <=> ADP + GMP (R01228, EC 2.7.1.73). Catalysed by inosine kinase: gsk (PARC_a3134).
  Xanthosine 5'-phosphate <=> Xanthosine. Xanthosine 5'-phosphate + H2O <=> Xanthosine + Orthophosphate (R02719, EC 3.1.3.5). Catalysed by 5'/3'-nucleotidase: surE; 5'-nucleotidase / UDP-sugar diphosphatase: PARC_a2891, ushA.
  Xanthosine <=> Xanthine. Xanthosine + Orthophosphate <=> Xanthine + alpha-D-Ribose 1-phosphate (R02297, EC 2.4.2.1). Catalysed by purine-nucleoside phosphorylase: deoD; purine/pyrimidine-nucleoside phosphorylase: PARC_a3077.
  dGTP <=> dGMP. dGTP + H2O <=> dGMP + Diphosphate (R01855, EC 3.6.1.-). Catalysed by XTP/dITP diphosphohydrolase: rdgB (PARC_a3413).
  dGTP <=> Deoxyguanosine. dGTP + H2O <=> Deoxyguanosine + Triphosphate (R01856, EC 3.1.5.1). Catalysed by dGTPase: dgt (PARC_a1643), dgt (PARC_b0065).
  Deoxyguanosine <=> dGMP. dGMP + H2O <=> Deoxyguanosine + Orthophosphate (R01968, EC 3.1.3.5). Catalysed by 5'/3'-nucleotidase: surE; 5'-nucleotidase / UDP-sugar diphosphatase: PARC_a2891, ushA.
  Deoxyguanosine <=> Guanine. Deoxyguanosine + Orthophosphate <=> Guanine + 2-Deoxy-D-ribose 1-phosphate (R01969, EC 2.4.2.1). Catalysed by purine-nucleoside phosphorylase: deoD.
  Dihydrofolate <=> Folate. Dihydrofolate + NAD+ <=> Folate + NADH + H+ (R02235, EC 1.5.1.3). Catalysed by dihydrofolate reductase: folA.
  Folate <=> Tetrahydrofolate. Tetrahydrofolate + 2 NAD+ <=> Folate + 2 NADH + 2 H+ (R00937, EC 1.5.1.3). Catalysed by dihydrofolate reductase: folA.
  Tetrahydrofolate <=> 10-Formyltetrahydrofolate. 10-Formyltetrahydrofolate + H2O <=> Formate + Tetrahydrofolate (R00944, EC 3.5.1.10). Catalysed by formyltetrahydrofolate deformylase: purU (PARC_a3039).
  Folinic acid <=> 5,10-Methenyltetrahydrofolate. ATP + Folinic acid + H+ <=> ADP + Orthophosphate + 5,10-Methenyltetrahydrofolate (R02301, EC 6.3.3.2). Catalysed by 5-formyltetrahydrofolate cyclo-ligase: PARC_a3083.
  Tetrahydrofolate <=> 10-Formyltetrahydrofolate. L-Methionyl-tRNA + 10-Formyltetrahydrofolate <=> Tetrahydrofolate + N-Formylmethionyl-tRNA (R03940, EC 2.1.2.9). Catalysed by methionyl-tRNA formyltransferase: fmt (PARC_a0026).
  Tetrahydrofolate <=> 5,10-Methenyltetrahydrofolate. 5'-Phosphoribosylglycinamide + 5,10-Methenyltetrahydrofolate + H2O <=> 5'-Phosphoribosyl-N-formylglycinamide + Tetrahydrofolate (R04326, EC 2.1.2.2). Catalysed by phosphoribosylglycinamide formyltransferase 1: purN.
  Folate <=> Tetrahydrofolate. Tetrahydrofolate + 2 NADP+ <=> Folate + 2 NADPH + 2 H+ (R00940, EC 1.5.1.3). Catalysed by dihydrofolate reductase: folA.
  Dihydrofolate <=> Folate. Dihydrofolate + NADP+ <=> Folate + NADPH + H+ (R02236, EC 1.5.1.3). Catalysed by dihydrofolate reductase: folA.
  L-Methionine <=> Methanethiol. O-Acetyl-L-homoserine + Methanethiol <=> L-Methionine + Acetate (R00651, EC 2.5.1.49). Catalysed by O-acetylhomoserine (thiol)-lyase: metY (PARC_b0733).
  Thiosulfate <=> Sulfite. Thiosulfate + Cyanide ion <=> Sulfite + Thiocyanate (R01931, EC 2.8.1.1). Catalysed by thiosulfate/3-mercaptopyruvate sulfurtransferase: sseA; thiosulfate sulfurtransferase: glpE (PARC_a3111); thiosulfate sulfurtransferase: PARC_a3730.
  P1,P4-Bis(5'-adenosyl)tetraphosphate <=> ADP. P1,P4-Bis(5'-adenosyl)tetraphosphate + H2O <=> 2 ADP (R00125, EC 3.6.1.41). Catalysed by bis(5'-nucleosyl)-tetraphosphatase (symmetrical): apaH (PARC_a0605).
  AMP <=> Adenine. AMP + H2O <=> Adenine + D-Ribose 5-phosphate (R00182, EC 3.2.2.4). Catalysed by pyrimidine/purine-5'-nucleotide nucleosidase: PARC_b0721.
  Adenosine <=> Adenine. Adenosine + Orthophosphate <=> Adenine + alpha-D-Ribose 1-phosphate (R01561, EC 2.4.2.1). Catalysed by purine-nucleoside phosphorylase: deoD; purine-nucleoside/S-methyl-5'-thioadenosine phosphorylase / adenosine deaminase: yfiH; purine/pyrimidine-nucleoside phosphorylase: PARC_a3077.
  AMP <=> Adenine. AMP + Diphosphate <=> Adenine + 5-Phospho-alpha-D-ribose 1-diphosphate (R00190, EC 2.4.2.7). Catalysed by adenine phosphoribosyltransferase: apt (PARC_a1447).
  ATP <=> AMP. ATP + H2O <=> AMP + Diphosphate (R00087, EC 3.6.1.9). Catalysed by nucleoside triphosphate diphosphatase: mazG.
  ATP <=> 3',5'-Cyclic AMP. ATP <=> 3',5'-Cyclic AMP + Diphosphate (R00089, EC 4.6.1.1). Catalysed by adenylate cyclase: PARC_a0542.
  3',5'-Cyclic AMP <=> AMP. 3',5'-Cyclic AMP + H2O <=> AMP (R00191, EC 3.1.4.53). Catalysed by 3',5'-cyclic-AMP phosphodiesterase: icc (PARC_a3392).
  dATP <=> dADP. dATP + Pyruvate <=> dADP + Phosphoenolpyruvate (R01138, EC 2.7.1.40). Catalysed by pyruvate kinase: pyk.
  dADP <=> dAMP. ATP + dAMP <=> ADP + dADP (R01547, EC 2.7.4.3). Catalysed by adenylate kinase: adk.
  dAMP <=> Deoxyadenosine. dAMP + H2O <=> Deoxyadenosine + Orthophosphate (R02088, EC 3.1.3.5). Catalysed by 5'/3'-nucleotidase: surE; 5'-nucleotidase / UDP-sugar diphosphatase: PARC_a2891, ushA.
  Deoxyadenosine <=> Deoxyinosine. Deoxyadenosine + H2O <=> Deoxyinosine + Ammonia (R02556, EC 3.5.4.4). Catalysed by adenosine deaminase: add.
  Deoxyadenosine <=> Adenine. Deoxyadenosine + Orthophosphate <=> Adenine + 2-Deoxy-D-ribose 1-phosphate (R02557, EC 2.4.2.1). Catalysed by purine-nucleoside phosphorylase: deoD.
  L-Methionine <=> Methanethiol. L-Methionine + H2O <=> Methanethiol + Ammonia + 2-Oxobutanoate (R00654, EC 4.4.1.11). Catalysed by methionine-gamma-lyase: PARC_a1233.
  L-Methionine <=> L-Methionine S-oxide. L-Methionine + Thioredoxin disulfide + H2O <=> L-Methionine S-oxide + Thioredoxin (R02025, EC 1.8.4.14). Catalysed by L-methionine (R)-S-oxide reductase: PARC_a1830, PARC_a2818.
  Cob(I)yrinate a,c diamide <=> Adenosyl cobyrinate a,c diamide. Cob(I)yrinate a,c diamide + ATP <=> Adenosyl cobyrinate a,c diamide + Triphosphate (R05220, EC 2.5.1.17). Catalysed by cob(I)alamin adenosyltransferase: cobO.
  1-(5'-Phosphoribosyl)-5-amino-4-imidazolecarboxamide <=> 5-Amino-4-imidazolecarboxyamide. 1-(5'-Phosphoribosyl)-5-amino-4-imidazolecarboxamide + Diphosphate <=> 5-Amino-4-imidazolecarboxyamide + 5-Phospho-alpha-D-ribose 1-diphosphate (R04378, EC 2.4.2.7). Catalysed by adenine phosphoribosyltransferase: apt.
  IMP <=> Inosine. ATP + Inosine <=> ADP + IMP (R01131, EC 2.7.1.73). Catalysed by inosine kinase: gsk.
  Hypoxanthine <=> Deoxyinosine. Deoxyinosine + Orthophosphate <=> Hypoxanthine + 2-Deoxy-D-ribose 1-phosphate (R02748, EC 2.4.2.1). Catalysed by purine-nucleoside phosphorylase: deoD.
  Dimethylallyl diphosphate <=> tRNA containing 6-isopentenyladenosine. Dimethylallyl diphosphate + tRNA adenine <=> Diphosphate + tRNA containing 6-isopentenyladenosine (R01122, EC 2.5.1.75). Catalysed by tRNA dimethylallyltransferase: miaA (PARC_a3640).
  3-Methyl-2-oxobutanoic acid <=> L-Valine. L-Valine + Pyruvate <=> 3-Methyl-2-oxobutanoic acid + L-Alanine (R01215, EC 2.6.1.66). Catalysed by valine--pyruvate aminotransferase: avtA (PARC_a1800); alanine-synthesizing transaminase: alaA.
  3-Methyl-2-oxobutanoic acid <=> L-Valine. L-Valine + H2O + NAD+ <=> 3-Methyl-2-oxobutanoic acid + Ammonia + NADH + H+ (R01434, EC 1.4.1.9). Catalysed by leucine dehydrogenase: PARC_a1417.
  3-Methyl-2-oxobutanoic acid <=> [Dihydrolipoyllysine-residue (2-methylpropanoyl)transferase] S-(2-methylpropanoyl)dihydrolipoyllysine. 3-Methyl-2-oxobutanoic acid + Enzyme N6-(lipoyl)lysine <=> [Dihydrolipoyllysine-residue (2-methylpropanoyl)transferase] S-(2-methylpropanoyl)dihydrolipoyllysine + CO2 (R01701, EC 1.2.4.4). Catalysed by 2-oxoisovalerate dehydrogenase E1 component subunit alpha: bkdA1; 2-oxoisovalerate dehydrogenase E1 component subunit beta: bkdA2.
  2-Oxobutanoate <=> 2-(alpha-Hydroxypropyl)thiamine diphosphate. 2-Oxobutanoate + Thiamin diphosphate <=> 2-(alpha-Hydroxypropyl)thiamine diphosphate + CO2 (R10996, EC 1.2.4.4). Catalysed by 2-oxoisovalerate dehydrogenase E1 component subunit alpha: bkdA1; 2-oxoisovalerate dehydrogenase E1 component subunit beta: bkdA2.
  2-(alpha-Hydroxypropyl)thiamine diphosphate <=> Enzyme N6-(S-propyldihydrolipoyl)lysine. 2-(alpha-Hydroxypropyl)thiamine diphosphate + Enzyme N6-(lipoyl)lysine <=> Enzyme N6-(S-propyldihydrolipoyl)lysine + Thiamin diphosphate (R10997, EC 1.2.4.4). Catalysed by 2-oxoisovalerate dehydrogenase E1 component subunit alpha: bkdA1; 2-oxoisovalerate dehydrogenase E1 component subunit beta: bkdA2.
  (S)-3-Methyl-2-oxopentanoic acid <=> L-Isoleucine. L-Isoleucine + NAD+ + H2O <=> (S)-3-Methyl-2-oxopentanoic acid + Ammonia + NADH + H+ (R02196, EC 1.4.1.9). Catalysed by leucine dehydrogenase: PARC_a1417.
  (S)-3-Methyl-2-oxopentanoic acid <=> [Dihydrolipoyllysine-residue (2-methylpropanoyl)transferase] S-(2-methylbutanoyl)dihydrolipoyllysine. (S)-3-Methyl-2-oxopentanoic acid + Enzyme N6-(lipoyl)lysine <=> [Dihydrolipoyllysine-residue (2-methylpropanoyl)transferase] S-(2-methylbutanoyl)dihydrolipoyllysine + CO2 (R04225, EC 1.2.4.4). Catalysed by 2-oxoisovalerate dehydrogenase E1 component subunit alpha: bkdA1; 2-oxoisovalerate dehydrogenase E1 component subunit beta: bkdA2.
  (S)-2-Methylbutanoyl-CoA <=> [Dihydrolipoyllysine-residue (2-methylpropanoyl)transferase] S-(2-methylbutanoyl)dihydrolipoyllysine. (S)-2-Methylbutanoyl-CoA + Enzyme N6-(dihydrolipoyl)lysine <=> CoA + [Dihydrolipoyllysine-residue (2-methylpropanoyl)transferase] S-(2-methylbutanoyl)dihydrolipoyllysine (R03174, EC 2.3.1.168). Catalysed by 2-oxoisovalerate dehydrogenase E2 component (dihydrolipoyl transacylase): bkdB.
  D-Fructose <=> D-Fructose 6-phosphate. ATP + D-Fructose <=> ADP + D-Fructose 6-phosphate (R00760, EC 2.7.1.4). Catalysed by fructokinase: rbsK (PARC_a0517), scrK (PARC_a3477), scrK (PARC_b0301), scrK (PARC_b0309).
  D-Fructose 1-phosphate <=> Glycerone phosphate. D-Fructose 1-phosphate <=> Glycerone phosphate + D-Glyceraldehyde (R02568, EC 4.1.2.13). Catalysed by fructose-bisphosphate aldolase, class II: fbaA.
  alpha-D-Glucose <=> beta-D-Glucose (R01602, EC 5.1.3.3). Catalysed by aldose 1-epimerase: galM.
  beta-D-Glucose <=> beta-D-Glucose 6-phosphate. ATP + beta-D-Glucose <=> ADP + beta-D-Glucose 6-phosphate (R01600, EC 2.7.1.2). Catalysed by glucokinase: glk.
  alpha-D-Glucose <=> Dextrin. Dextrin + H2O <=> D-Glucose + Dextrin (R01791, EC 3.2.1.3). Catalysed by glucoamylase: PARC_a2295.
  alpha-D-Glucose 6-phosphate <=> alpha-D-Glucose. Protein N(pi)-phospho-L-histidine + D-Glucose <=> Protein histidine + alpha-D-Glucose 6-phosphate (R02738, EC 2.7.1.199). Catalysed by sugar PTS system EIIA component: bglF (PARC_a2325).
  CTP <=> CMP. CTP + H2O <=> CMP + Diphosphate (R00515, EC 3.6.1.9, 3.6.1.-). Catalysed by nucleoside triphosphate diphosphatase: mazG; nucleoside triphosphate pyrophosphatase: maf (PARC_a0469).
  CMP <=> Cytosine. CMP + H2O <=> Cytosine + D-Ribose 5-phosphate (R00510, EC 3.2.2.10). Catalysed by pyrimidine/purine-5'-nucleotide nucleosidase: PARC_b0721.
  CMP <=> Cytidine. CMP + H2O <=> Cytidine + Orthophosphate (R00511, EC 3.1.3.5, 3.1.3.-). Catalysed by 5'/3'-nucleotidase: surE; pyrimidine 5'-nucleotidase: PARC_a0744; 5'-nucleotidase / UDP-sugar diphosphatase: PARC_a2891, ushA.
  Cytidine <=> Uridine. Cytidine + H2O <=> Uridine + Ammonia (R01878, EC 3.5.4.5). Catalysed by cytidine deaminase: cdd (PARC_b0483).
  Cytidine <=> Cytosine. Cytidine + Orthophosphate <=> Cytosine + alpha-D-Ribose 1-phosphate (R02296, EC 2.4.2.2). Catalysed by purine/pyrimidine-nucleoside phosphorylase: PARC_a3077.
  CMP <=> Cytidine. ATP + Cytidine <=> ADP + CMP (R00513, EC 2.7.1.48). Catalysed by uridine kinase: udk (PARC_b0090).
  CMP <=> Cytidine. UTP + Cytidine <=> UDP + CMP (R00516). Catalysed by uridine kinase: udk.
  CMP <=> Cytidine. GTP + Cytidine <=> GDP + CMP (R00517, EC 2.7.1.48). Catalysed by uridine kinase: udk.
  CMP <=> Cytidine. dATP + Cytidine <=> dADP + CMP (R01548). Catalysed by uridine kinase: udk.
  CMP <=> Cytidine. dGTP + Cytidine <=> dGDP + CMP (R02091). Catalysed by uridine kinase: udk.
  CMP <=> Cytidine. dCTP + Cytidine <=> dCDP + CMP (R02371). Catalysed by uridine kinase: udk.
  CMP <=> Cytidine. dUTP + Cytidine <=> dUDP + CMP (R02372). Catalysed by uridine kinase: udk.
  CDP <=> CMP. ATP + CMP <=> ADP + CDP (R00512, EC 2.7.4.25). Catalysed by CMP/dCMP kinase: cmk (PARC_a2135).
  dCTP <=> dUTP. dCTP + H2O <=> dUTP + Ammonia (R02325, EC 3.5.4.13). Catalysed by dCTP deaminase: dcd (PARC_a2341).
  dUDP <=> dUMP. ATP + dUMP <=> ADP + dUDP (R02098, EC 2.7.4.9). Catalysed by dTMP kinase: tmk.
  Glutaconyl-1-CoA <=> Crotonoyl-CoA. Glutaconyl-1-CoA <=> Crotonoyl-CoA + CO2 (R03028, EC 1.3.8.6, 7.2.4.5). Catalysed by carboxybiotin decarboxylase: oadB.
  L-Serine <=> Dehydroalanine. L-Serine <=> Dehydroalanine + H2O (R00590, EC 4.3.1.17). Catalysed by L-serine dehydratase: sdaA.
  L-Serine <=> 5,10-Methylenetetrahydromethanopterin. L-Serine + 5,6,7,8-Tetrahydromethanopterin <=> 5,10-Methylenetetrahydromethanopterin + Glycine + H2O (R09099, EC 2.1.2.1). Catalysed by glycine hydroxymethyltransferase: glyA.
  N-Acetyl-D-glucosamine <=> N-Acetyl-alpha-D-glucosamine 1-phosphate. N-Acetyl-D-glucosamine + ATP <=> N-Acetyl-alpha-D-glucosamine 1-phosphate + ADP (R08968, EC 2.7.1.162, 2.7.1.-). Catalysed by N-acetylmuramate 1-kinase: PARC_a0612.
  Chitobiose <=> N-Acetyl-D-glucosamine. Chitobiose + H2O <=> 2 N-Acetyl-D-glucosamine (R00022, EC 3.2.1.52). Catalysed by beta-N-acetylhexosaminidase: nagZ (PARC_b0035).
  Uroporphyrinogen I <=> Coproporphyrinogen I. Uroporphyrinogen I <=> Coproporphyrinogen I + 4 CO2 (R04972, EC 4.1.1.37). Catalysed by uroporphyrinogen decarboxylase: hemE.
  Heme <=> Heme O. Heme + H2O + trans,trans-Farnesyl diphosphate <=> Heme O + Diphosphate (R07411, EC 2.5.1.141). Catalysed by heme o synthase: cyoE (PARC_a2974), cyoE (PARC_a3777).
  Heme O <=> Heme A. Heme O + H2O + 2 Acceptor <=> Heme A + 2 Reduced acceptor (R07412, EC 1.17.99.9). Catalysed by heme a synthase: PARC_a3778.
  Hydroxyproline <=> L-1-Pyrroline-3-hydroxy-5-carboxylate. Hydroxyproline + NAD+ <=> L-1-Pyrroline-3-hydroxy-5-carboxylate + NADH + H+ (R03291, EC 1.5.1.2). Catalysed by pyrroline-5-carboxylate reductase: proC.
  Hydroxyproline <=> L-1-Pyrroline-3-hydroxy-5-carboxylate. Hydroxyproline + NADP+ <=> L-1-Pyrroline-3-hydroxy-5-carboxylate + NADPH + H+ (R03293, EC 1.5.1.2). Catalysed by pyrroline-5-carboxylate reductase: proC.
  alpha-D-Ribose 1-phosphate <=> D-Ribose 5-phosphate (R01057, EC 5.4.2.2, 5.4.2.7). Catalysed by phosphoglucomutase: pgm; phosphopentomutase: deoB (PARC_b0091).
  UMP <=> UTP. UTP + H2O <=> UMP + Diphosphate (R00662, EC 3.6.1.9, 3.6.1.-). Catalysed by nucleoside triphosphate diphosphatase: mazG; nucleoside triphosphate pyrophosphatase: maf; UTP pyrophosphatase: PARC_a2578.
  UMP <=> Uridine. UMP + H2O <=> Uridine + Orthophosphate (R00963, EC 3.1.3.5, 3.1.3.-). Catalysed by 5'/3'-nucleotidase: surE; pyrimidine 5'-nucleotidase: PARC_a0744; 5'-nucleotidase / UDP-sugar diphosphatase: PARC_a2891, ushA.
